branched-chain alpha-keto acid dehydrogenase complex (for 2-keto-3-methylvalerate) in an organism or community that the file does not name
Subsystem of new_model_v2 (LewisLabUCSD/celegans_reconciliation), a genome-scale metabolic model of an organism or community that the file does not name. It holds 4 reactions and 3 genes.

reaction | equation | compartment | EC | gene rule | PMID
RXN909_39_c: (S)-3-Methyl-2-oxopentanoate:[dihydrolipoyllysine-residue (2-methylpropanoyl)transferase]                        lipoyllysine 2-oxidoreductase (decarboxylating, acceptor-2-methylpropanoylating) | (S)-3-Methyl-2-oxopentanoate + [apo BCAA dehydrogenase E2 protein] N6-(lipoyl)lysine => CO2 + lipoamide acyltransferase N6-(S-[2-methylbutanoyl]dihydrolipoyl)lysine | cytosol | 1.2.4.4 | (Y39E4A.3) or (F27D4.5) | -
RXN909_40_c: (S)-2-methylbutanoyl-CoA:enzyme N6-(dihydrolipoyl)lysine S-(2-methylbutanoyl)transferase | Coenzyme A + lipoamide acyltransferase N6-(S-[2-methylbutanoyl]dihydrolipoyl)lysine => 2-Methylbutanoyl-CoA + [apo BCAA dehydrogenase E2 protein] N6-(dihydrolipoyl)lysine | cytosol | 2.3.1.168 | ZK669.4 | -
RXN909_39_m: (S)-3-Methyl-2-oxopentanoate:[dihydrolipoyllysine-residue (2-methylpropanoyl)transferase]                        lipoyllysine 2-oxidoreductase (decarboxylating, acceptor-2-methylpropanoylating) | (S)-3-Methyl-2-oxopentanoate + [apo BCAA dehydrogenase E2 protein] N6-(lipoyl)lysine => CO2 + lipoamide acyltransferase N6-(S-[2-methylbutanoyl]dihydrolipoyl)lysine | mitochondrion | 1.2.4.4 | (Y39E4A.3) or (F27D4.5) | -
RXN909_40_m: (S)-2-methylbutanoyl-CoA:enzyme N6-(dihydrolipoyl)lysine S-(2-methylbutanoyl)transferase | Coenzyme A + lipoamide acyltransferase N6-(S-[2-methylbutanoyl]dihydrolipoyl)lysine => 2-Methylbutanoyl-CoA + [apo BCAA dehydrogenase E2 protein] N6-(dihydrolipoyl)lysine | mitochondrion | 2.3.1.168 | ZK669.4 | -